One subsystem of 1138383.25 (emmamglass/ProbioticsAndWomensHealth), a genome-scale metabolic model of Mycobacterium paraintracellulare: 6 reactions and 18 genes.
The model file names no subsystems; reactions are grouped by the subsystem or pathway that their identifiers have in BiGG, VMH, KEGG or MetaCyc, so a group may be only a fragment of its pathway.
Gene identifiers with a prefix, such as myv:G155_19095, appear to be sequence matches in KEGG and can belong to other species.

- 2-Phenyl-1,3-propanediol monocarbamate + NAD <-> 3-Carbamoyl-2-phenylpropionaldehyde + NADH + H+ in the cytosol. 2-phenyl-1,3-propanediol monocarbamate:NAD+ oxidoreductase (EC 1.1.1.1), encoded by myv:G155_19095 or bcr:BCAH187_A3528 or mit:OCO_05980 or bts:Btus_1061 or rpb:RPB_1148 or mir:OCQ_50400 or pact:CA264_20025 or lca:LSEI_2787 or mir:OCQ_19730 or msm:MSMEG_6616 or gpo:GPOL_c28920 or toy:FO059_07865 or mpa:MAP_1613c or bll:BLJ_0603 or mia:OCU_26730 or rpy:Y013_06250.
- 4-Hydroxy-5-phenyltetrahydro-1,3-oxazin-2-one + NAD -> 5-Phenyl-1,3-oxazinane-2,4-dione + NADH + H+ in the cytosol. 4-hydroxy-5-phenyltetrahydro-1,3-oxazin-2-one:NAD+ oxidoreductase (EC 1.1.1.1), encoded by myv:G155_19095 or bcr:BCAH187_A3528 or mit:OCO_05980 or bts:Btus_1061 or rpb:RPB_1148 or mir:OCQ_50400 or pact:CA264_20025 or lca:LSEI_2787 or mir:OCQ_19730 or msm:MSMEG_6616 or gpo:GPOL_c28920 or toy:FO059_07865 or mpa:MAP_1613c or bll:BLJ_0603 or mia:OCU_26730 or rpy:Y013_06250.
- Aldophosphamide + NADH + H+ <-> Alcophosphamide + NAD in the cytosol. alcophosphamide:NAD+ oxidoreductase (EC 1.1.1.1), encoded by myv:G155_19095 or bcr:BCAH187_A3528 or mit:OCO_05980 or bts:Btus_1061 or rpb:RPB_1148 or mir:OCQ_50400 or pact:CA264_20025 or lca:LSEI_2787 or mir:OCQ_19730 or msm:MSMEG_6616 or gpo:GPOL_c28920 or toy:FO059_07865 or mpa:MAP_1613c or bll:BLJ_0603 or mia:OCU_26730 or rpy:Y013_06250.
- Demethylcitalopram + H2O + O2 -> Methanamine + Citalopram aldehyde + H2O2 in the cytosol. Demethylcitalopram:Oxygen Oxidoreductase(Deaminating)(Flavin-Containing) (EC 1.4.3.4), encoded by mid:MIP_01858 or mit:OCO_39080.
- Citalopram + H2O + O2 <-> (CH3)2NH + H2O2 + Citalopram aldehyde in the cytosol. Citalopram:oxygen oxidoreductase(deaminating)(flavin-containing) (EC 1.4.3.4), encoded by mid:MIP_01858 or mit:OCO_39080.
- Didemethylcitalopram + H2O + O2 -> NH3 + H2O2 + Citalopram aldehyde in the cytosol. Didemethylcitalopram:Oxygen Oxidoreductase(Deaminating)(Flavin-Containing) (EC 1.4.3.4), encoded by mid:MIP_01858 or mit:OCO_39080.

Subsystem: Drug metabolism - cytochrome P450